Path2Models BMID000000142688: Carbon fixation pathways in prokaryotes
Organism: Tepidanaerobacter acetatoxydans (strain DSM 21804 / JCM 16047 / Re1)
24 reactions and 53 genes.
The model assigns no subsystems; reactions are grouped by the KEGG pathway of their KEGG reaction, so a group may be only a fragment of its pathway. Arrows are two-way because the pipeline did not curate directions.

1. isocitrate hydro-lyase (cis-aconitate-forming), EC 4.2.1.3
   H2O + cis-aconitate(3-) ⇌ isocitrate(3-)  (intracellular)
   Genes: TEPIRE1_1790 or TEPIRE1_26170 or TEPIRE1_26180
   KEGG R01900

2. Isocitrate:NADP+ oxidoreductase (decarboxylating), EC 1.1.1.42
   CO(2) + 2-oxoglutarate + NADPH ⇌ NADP(+) + isocitrate(3-)  (intracellular)
   Genes: TEPIRE1_1800 or TEPIRE1_26190
   KEGG R00267

3. 5,10-methylenetetrahydrofolate:NADP+ oxidoreductase, EC 1.5.1.5
   (6R)-5,10-methylenetetrahydrofolate + NADP(+) ⇌ (6R)-5,10-methenyltetrahydrofolate + NADPH  (intracellular)
   Genes: TEPIRE1_3400 or TEPIRE1_6170
   KEGG R01220

4. 5,10-Methenyltetrahydrofolate 5-hydrolase (decyclizing), EC 3.5.4.9, 6.3.4.3
   H2O + (6R)-5,10-methenyltetrahydrofolate ⇌ H(+) + 10-formyltetrahydrofolate(2-)  (intracellular)
   Genes: TEPIRE1_3400 or TEPIRE1_6170
   KEGG R01655

5. Formate:tetrahydrofolate ligase (ADP-forming), EC 3.5.4.9, 6.3.4.3
   ATP + formate + (6S)-5,6,7,8-tetrahydrofolate ⇌ 10-formyltetrahydrofolate(2-) + ADP + phosphate  (intracellular)
   Genes: TEPIRE1_3380 or TEPIRE1_6140 or TEPIRE1_12250 or TEPIRE1_12260
   KEGG R00943

6. citrate hydro-lyase (cis-aconitate-forming), EC 4.2.1.3, 4.2.1.4
   H2O + cis-aconitate(3-) ⇌ citrate  (intracellular)
   Genes: TEPIRE1_1790 or TEPIRE1_26170 or TEPIRE1_26180
   KEGG R01325

7. acetyl-CoA:oxaloacetate C-acetyltransferase [(pro-S)-carboxymethyl-forming, ADP-phosphorylating], EC 2.3.3.8, 4.1.3.6
   CoA + citrate + ATP ⇌ acetyl-CoA(4-) + oxaloacetate + ADP + phosphate  (intracellular)
   Genes: TEPIRE1_26140 or TEPIRE1_26150 or TEPIRE1_26160
   KEGG R00352

8. pyruvate:ferredoxin 2-oxidoreductase (CoA-acetylating), EC 1.2.7.-, 1.2.7.1
   H(+) + CO(2) + reduced ferredoxin + acetyl-CoA(4-) ⇌ CoA + oxidized ferredoxin + pyruvate  (intracellular)
   Genes: TEPIRE1_25330 or TEPIRE1_25340 or TEPIRE1_25350 or TEPIRE1_25360 or TEPIRE1_3430 or TEPIRE1_470 or TEPIRE1_6200 or TEPIRE1_7140 or TEPIRE1_7150 or TEPIRE1_7160 or TEPIRE1_7170 or TEPIRE1_22880
   KEGG R01196

9. 2-oxoglutarate:ferredoxin oxidoreductase (decarboxylating), EC 1.2.7.3
   2 H(+) + CO(2) + 2 reduced ferredoxin + succinyl-CoA(5-) ⇌ CoA + 2 oxidized ferredoxin + 2-oxoglutarate  (intracellular)
   Genes: TEPIRE1_14750 or TEPIRE1_14760 or TEPIRE1_14770 or TEPIRE1_14780 or TEPIRE1_3430 or TEPIRE1_6200 or TEPIRE1_7170
   KEGG R01197

10. carbon-monoxide,water:ferredoxin oxidoreductase, EC 1.2.7.4
   CO(2) + reduced ferredoxin ⇌ oxidized ferredoxin + H2O + carbon monoxide(1+)  (intracellular)
   Genes: TEPIRE1_4570 or TEPIRE1_6120
   KEGG R07157

11. Tetrahydrofolate + Acetyl-CoA <=> 5-Methyltetrahydrofolate + CoA + CO, EC 2.3.1.169
   (6S)-5,6,7,8-tetrahydrofolate + acetyl-CoA(4-) ⇌ 5-methyltetrahydrofolate(2-) + CoA + carbon monoxide(1+)  (intracellular)
   Genes: TEPIRE1_6220 or TEPIRE1_6230 or TEPIRE1_6250
   KEGG R10243

12. 5-Methyltetrahydrofolate:Corrinoid Co-methyltransferase, EC 2.1.1.-, 2.3.1.169
   H(+) + 5-methyltetrahydrofolate(2-) + corrinoid ⇌ (6S)-5,6,7,8-tetrahydrofolate + Methyl-Co(III) corrinoid protein  (intracellular)
   Genes: TEPIRE1_6240
   KEGG R02289

13. ATP:pyruvate,phosphate phosphotransferase, EC 2.7.9.1
   pyruvate + ATP + phosphate ⇌ H(+) + diphosphate(3-) + AMP + phosphoenolpyruvate  (intracellular)
   Genes: TEPIRE1_12670
   KEGG R00206

14. phosphate:oxaloacetate carboxy-lyase (adding phosphate;phosphoenolpyruvate-forming), EC 4.1.1.31
   H(+) + oxaloacetate + phosphate ⇌ CO(2) + H2O + phosphoenolpyruvate  (intracellular)
   Genes: TEPIRE1_1960
   KEGG R00345

15. ATP:pyruvate,water phosphotransferase, EC 2.7.9.2
   H2O + pyruvate + ATP ⇌ 2 H(+) + AMP + phosphoenolpyruvate + phosphate  (intracellular)
   Genes: TEPIRE1_7950
   KEGG R00199

16. Pyruvate:carbon-dioxide ligase (ADP-forming), EC 6.4.1.1
   pyruvate + ATP + bicarbonate ⇌ H(+) + oxaloacetate + ADP + phosphate  (intracellular)
   Genes: TEPIRE1_14860 or TEPIRE1_14870
   KEGG R00344

17. acetyl-CoA:phosphate acetyltransferase, EC 2.3.1.8
   CoA + acetyl phosphate(2-) ⇌ acetyl-CoA(4-) + phosphate  (intracellular)
   Genes: TEPIRE1_16450
   KEGG R00230

18. (R)-Methylmalonyl-CoA CoA-carbonylmutase, EC 5.4.99.2
   succinyl-CoA(5-) ⇌ (R)-methylmalonyl-CoA(5-)  (intracellular)
   Genes: TEPIRE1_14800 or TEPIRE1_14810
   KEGG R00833

19. Methylmalonyl-CoA epimerase, EC 5.1.99.1
   (R)-methylmalonyl-CoA(5-) ⇌ (S)-methylmalonyl-CoA(5-)  (intracellular)
   Genes: TEPIRE1_14830
   KEGG R02765

20. ATP:acetate phosphotransferase, EC 2.7.2.1, 2.7.2.15
   acetyl phosphate(2-) + ADP ⇌ acetate + ATP  (intracellular)
   Genes: TEPIRE1_16440
   KEGG R00315

21. Succinate:(acceptor) oxidoreductase, EC 1.3.5.1, 1.3.99.1
   H(+) + succinate(2-) + FAD ⇌ H(+) + FADH2 + fumarate(2-)  (intracellular)
   Genes: TEPIRE1_4540
   KEGG R00408

22. (S)-malate hydro-lyase (fumarate-forming), EC 4.2.1.2
   H2O + fumarate(2-) ⇌ (S)-malate  (intracellular)
   Genes: TEPIRE1_5530 or TEPIRE1_5540 or TEPIRE1_5780 or TEPIRE1_5790
   KEGG R01082

23. (S)-3-Hydroxybutanoyl-CoA:NAD+ oxidoreductase, EC 1.1.1.157, 1.1.1.211, 1.1.1.35
   H(+) + NADH(2-) + acetoacetyl-CoA(4-) ⇌ (S)-3-hydroxybutanoyl-CoA(4-) + NAD(+)  (intracellular)
   Genes: TEPIRE1_22490
   KEGG R01975

24. (S)-3-Hydroxybutanoyl-CoA hydro-lyase, EC 4.2.1.-, 4.2.1.116, 4.2.1.17, 4.2.1.55
   H2O + crotonoyl-CoA(4-) ⇌ (S)-3-hydroxybutanoyl-CoA(4-)  (intracellular)
   Genes: TEPIRE1_21100
   KEGG R03026

Genes: TEPIRE1_25330, TEPIRE1_25340, TEPIRE1_25350, TEPIRE1_25360, TEPIRE1_3430, TEPIRE1_470, TEPIRE1_6200, TEPIRE1_7140, TEPIRE1_7150, TEPIRE1_7160, TEPIRE1_7170, TEPIRE1_22880, TEPIRE1_14750, TEPIRE1_14760, TEPIRE1_14770, TEPIRE1_14780, TEPIRE1_5530, TEPIRE1_5540, TEPIRE1_5780, TEPIRE1_5790, TEPIRE1_1790, TEPIRE1_26170, TEPIRE1_26180, TEPIRE1_14800, TEPIRE1_14810, TEPIRE1_14830, TEPIRE1_16450, TEPIRE1_16440, TEPIRE1_12670, TEPIRE1_4540, TEPIRE1_3400, TEPIRE1_6170, TEPIRE1_3380, TEPIRE1_6140, TEPIRE1_12250, TEPIRE1_12260, TEPIRE1_4570, TEPIRE1_6120, TEPIRE1_22490, TEPIRE1_1960, TEPIRE1_14860, TEPIRE1_14870, TEPIRE1_7950, TEPIRE1_1800, TEPIRE1_26190, TEPIRE1_26140, TEPIRE1_26150, TEPIRE1_26160, TEPIRE1_21100, TEPIRE1_6220, TEPIRE1_6230, TEPIRE1_6250, TEPIRE1_6240